Purine synthesis in Latilactobacillus curvatus
Subsystem of Latilactobacillus_curvatus_ELA204098_testmultiplegenomes (TheMEMOLab/SalmonMicrobialGenomeAtlas_SMGA), a genome-scale metabolic model of Latilactobacillus curvatus. It holds 13 reactions and 15 genes.

reaction | equation | compartment | EC | gene rule | PMID
ADSL1r: adenylsuccinate lyase | N6-(1,2-Dicarboxyethyl)-AMP <=> AMP + Fumarate | cytosol | 4.3.2.2 | (Latilactobacillus_curvatus_ELA204098__testmultiplegenomes.RAST.CDS.555 or Latilactobacillus_curvatus_ELA204098__testmultiplegenomes.RAST.CDS.1538) or (Latilactobacillus_curvatus_ELA204098__testmultiplegenomes.RAST.CDS.555 or Latilactobacillus_curvatus_ELA204098__testmultiplegenomes.RAST.CDS.1538) | -
ADSL2r: adenylosuccinate lyase | (S)-2-[5-Amino-1-(5-phospho-D-ribosyl)imidazole-4-carboxamido]succinate <=> 5-Amino-1-(5-Phospho-D-ribosyl)imidazole-4-carboxamide + Fumarate | cytosol | 4.3.2.2 | Latilactobacillus_curvatus_ELA204098__testmultiplegenomes.RAST.CDS.555 or Latilactobacillus_curvatus_ELA204098__testmultiplegenomes.RAST.CDS.1538 | -
AICART: Phosphoribosylaminoimidazolecarboxamide Formyltransferase | 10-Formyltetrahydrofolate + 5-Amino-1-(5-Phospho-D-ribosyl)imidazole-4-carboxamide <=> 5-Formamido-1-(5-phospho-D-ribosyl)imidazole-4-carboxamide + 5,6,7,8-Tetrahydrofolate | cytosol | 2.1.2.3 | Latilactobacillus_curvatus_ELA204098__testmultiplegenomes.RAST.CDS.547 | -
IMPC: IMP Cyclohydrolase | Water + IMP <=> 5-Formamido-1-(5-phospho-D-ribosyl)imidazole-4-carboxamide | cytosol | 2.1.2.3, 3.5.4.10 | Latilactobacillus_curvatus_ELA204098__testmultiplegenomes.RAST.CDS.547 | -
AICAMPRT: 1-(5-Phosphoribosyl)-5-amino-4-imidazolecarboxamide:pyrophosphate phosphoribosyltransferase | 5-Amino-4-imidazolecarboxyamide + 5-Phospho-alpha-D-ribose 1-diphosphate => 5-Amino-1-(5-Phospho-D-ribosyl)imidazole-4-carboxamide + proton + Diphosphate | cytosol | - | Latilactobacillus_curvatus_ELA204098__testmultiplegenomes.RAST.CDS.1217 | -
AIRC3: phosphoribosylaminoimidazole carboxylase (mutase rxn) | 5-amino-1-(5-phospho-D-ribosyl)imidazole-4-carboxylate <=> 5-phosphoribosyl-5-carboxyaminoimidazole | cytosol | 5.4.99.18 | Latilactobacillus_curvatus_ELA204098__testmultiplegenomes.RAST.CDS.557 | -
GLUPRT: Glutamine Phosphoribosyldiphosphate Amidotransferase | L-glutamine + Water + 5-Phospho-alpha-D-ribose 1-diphosphate => L-glutamate + Diphosphate + 5-Phospho-beta-D-ribosylamine | cytosol | 2.4.2.14 | Latilactobacillus_curvatus_ELA204098__testmultiplegenomes.RAST.CDS.550 | -
PRAGS: phosphoribosylglycinamide synthetase | ATP + Glycine + 5-Phospho-beta-D-ribosylamine => ADP + N1-(5-Phospho-D-ribosyl)glycinamide + proton + hydrogenphosphate | cytosol | - | Latilactobacillus_curvatus_ELA204098__testmultiplegenomes.RAST.CDS.546 | -
GARFTi: phosphoribosylglycinamide formyltransferase, irreversible | 10-Formyltetrahydrofolate + N1-(5-Phospho-D-ribosyl)glycinamide => N2-Formyl-N1-(5-phospho-D-ribosyl)glycinamide + proton + 5,6,7,8-Tetrahydrofolate | cytosol | - | Latilactobacillus_curvatus_ELA204098__testmultiplegenomes.RAST.CDS.548 | -
PRFGS: Phosphoribosylformylglycinamidine Synthase | ATP + N2-Formyl-N1-(5-phospho-D-ribosyl)glycinamide + L-glutamine + Water => ADP + 2-(Formamido)-N1-(5-phospho-D-ribosyl)acetamidine + L-glutamate + proton + hydrogenphosphate | cytosol | 6.3.5.3 | Latilactobacillus_curvatus_ELA204098__testmultiplegenomes.RAST.CDS.553 and Latilactobacillus_curvatus_ELA204098__testmultiplegenomes.RAST.CDS.551 and Latilactobacillus_curvatus_ELA204098__testmultiplegenomes.RAST.CDS.552 | -
PRAIS: phosphoribosylaminoimidazole synthase | ATP + 2-(Formamido)-N1-(5-phospho-D-ribosyl)acetamidine => ADP + 5-amino-1-(5-phospho-D-ribosyl)imidazole + 2 proton + hydrogenphosphate | cytosol | 6.3.3.1 | Latilactobacillus_curvatus_ELA204098__testmultiplegenomes.RAST.CDS.549 | -
AIRC2: phosphoribosylaminoimidazole carboxylase | 5-amino-1-(5-phospho-D-ribosyl)imidazole + ATP + Bicarbonate => 5-phosphoribosyl-5-carboxyaminoimidazole + ADP + proton + hydrogenphosphate | cytosol | 6.3.4.18 | Latilactobacillus_curvatus_ELA204098__testmultiplegenomes.RAST.CDS.556 or Latilactobacillus_curvatus_ELA204098__testmultiplegenomes.RAST.CDS.1539 | -
PRASCSi: phosphoribosylaminoimidazolesuccinocarboxamide synthase | 5-amino-1-(5-phospho-D-ribosyl)imidazole-4-carboxylate + L-aspartate + ATP => (S)-2-[5-Amino-1-(5-phospho-D-ribosyl)imidazole-4-carboxamido]succinate + ADP + proton + hydrogenphosphate | cytosol | 6.3.2.6 | Latilactobacillus_curvatus_ELA204098__testmultiplegenomes.RAST.CDS.554 | -